Purine metabolism - Haemophilus influenzae 477
KEGG pathway hiw00230
Organism: Haemophilus influenzae 477 (Prokaryotes > Bacteria > other Gammaproteobacteria > Haemophilus)
Derived from the reference map by orthology, which does not show that the pathway is active here.
Class: Metabolism > Nucleotide metabolism

## De novo purine biosynthesis, PRPP + glutamine => IMP (module M00048, complete in this genome)
1) 5-Phospho-alpha-D-ribose 1-diphosphate + L-Glutamine => 5-Phosphoribosylamine. 5-Phosphoribosylamine + Diphosphate + L-Glutamate <=> L-Glutamine + 5-Phospho-alpha-D-ribose 1-diphosphate + H2O (R01072, EC 2.4.2.14). Catalysed by amidophosphoribosyltransferase: purF (NTHI477_00531).
2) 5-Phosphoribosylamine => 5'-Phosphoribosylglycinamide. ATP + 5-Phosphoribosylamine + Glycine <=> ADP + Orthophosphate + 5'-Phosphoribosylglycinamide (R04144, EC 6.3.4.13). Catalysed by phosphoribosylamine---glycine ligase: purD (NTHI477_00823).
3) 5'-Phosphoribosylglycinamide => 5'-Phosphoribosyl-N-formylglycinamide. 10-Formyltetrahydrofolate + 5'-Phosphoribosylglycinamide <=> Tetrahydrofolate + 5'-Phosphoribosyl-N-formylglycinamide (R04325, EC 2.1.2.2). Catalysed by phosphoribosylglycinamide formyltransferase 1: purN (NTHI477_00214).
4) 5'-Phosphoribosyl-N-formylglycinamide => 2-(Formamido)-N1-(5'-phosphoribosyl)acetamidine. ATP + 5'-Phosphoribosyl-N-formylglycinamide + L-Glutamine + H2O <=> ADP + Orthophosphate + 2-(Formamido)-N1-(5'-phosphoribosyl)acetamidine + L-Glutamate (R04463, EC 6.3.5.3). Catalysed by phosphoribosylformylglycinamidine synthase: purL (NTHI477_00956).
5) 2-(Formamido)-N1-(5'-phosphoribosyl)acetamidine => Aminoimidazole ribotide. ATP + 2-(Formamido)-N1-(5'-phosphoribosyl)acetamidine <=> ADP + Orthophosphate + Aminoimidazole ribotide (R04208, EC 6.3.3.1). Catalysed by phosphoribosylformylglycinamidine cyclo-ligase: purM (NTHI477_00213).
6) Aminoimidazole ribotide => 5-Carboxyamino-1-(5-phospho-D-ribosyl)imidazole. ATP + Aminoimidazole ribotide + HCO3- <=> ADP + Orthophosphate + 5-Carboxyamino-1-(5-phospho-D-ribosyl)imidazole (R07404, EC 6.3.4.18). Catalysed by 5-(carboxyamino)imidazole ribonucleotide synthase: purK (NTHI477_00487).
7) 5-Carboxyamino-1-(5-phospho-D-ribosyl)imidazole <=> 1-(5-Phospho-D-ribosyl)-5-amino-4-imidazolecarboxylate (R07405, EC 5.4.99.18). Catalysed by 5-(carboxyamino)imidazole ribonucleotide mutase: purE (NTHI477_00486).
8) 1-(5-Phospho-D-ribosyl)-5-amino-4-imidazolecarboxylate <=> 1-(5'-Phosphoribosyl)-5-amino-4-(N-succinocarboxamide)-imidazole. ATP + 1-(5-Phospho-D-ribosyl)-5-amino-4-imidazolecarboxylate + L-Aspartate <=> ADP + Orthophosphate + 1-(5'-Phosphoribosyl)-5-amino-4-(N-succinocarboxamide)-imidazole (R04591, EC 6.3.2.6). Catalysed by phosphoribosylaminoimidazole-succinocarboxamide synthase: purC (NTHI477_00015).
9) 1-(5'-Phosphoribosyl)-5-amino-4-(N-succinocarboxamide)-imidazole <=> 1-(5'-Phosphoribosyl)-5-amino-4-imidazolecarboxamide. 1-(5'-Phosphoribosyl)-5-amino-4-(N-succinocarboxamide)-imidazole <=> Fumarate + 1-(5'-Phosphoribosyl)-5-amino-4-imidazolecarboxamide (R04559, EC 4.3.2.2). Catalysed by adenylosuccinate lyase: purB (NTHI477_01735).
10) 1-(5'-Phosphoribosyl)-5-amino-4-imidazolecarboxamide => 1-(5'-Phosphoribosyl)-5-formamido-4-imidazolecarboxamide. 10-Formyltetrahydrofolate + 1-(5'-Phosphoribosyl)-5-amino-4-imidazolecarboxamide <=> Tetrahydrofolate + 1-(5'-Phosphoribosyl)-5-formamido-4-imidazolecarboxamide (R04560, EC 2.1.2.3). Catalysed by phosphoribosylaminoimidazolecarboxamide formyltransferase / IMP cyclohydrolase: purH (NTHI477_00824).
11) 1-(5'-Phosphoribosyl)-5-formamido-4-imidazolecarboxamide <=> IMP. IMP + H2O <=> 1-(5'-Phosphoribosyl)-5-formamido-4-imidazolecarboxamide (R01127, EC 3.5.4.10). Catalysed by phosphoribosylaminoimidazolecarboxamide formyltransferase / IMP cyclohydrolase: purH.

## Guanine ribonucleotide biosynthesis, IMP => GDP,GTP (module M00050, complete in this genome)
1) IMP => Xanthosine 5'-phosphate. IMP + NAD+ + H2O <=> Xanthosine 5'-phosphate + NADH + H+ (R01130, EC 1.1.1.205). Catalysed by IMP dehydrogenase: guaB (NTHI477_01261).
2) Xanthosine 5'-phosphate => GMP. ATP + Xanthosine 5'-phosphate + Ammonia <=> AMP + Diphosphate + GMP (R01230, EC 6.3.5.2). Catalysed by GMP synthase (glutamine-hydrolysing): guaA (NTHI477_01262). Alternatively: ATP + Xanthosine 5'-phosphate + L-Glutamine + H2O <=> AMP + Diphosphate + GMP + L-Glutamate (R01231, EC 6.3.5.2). Catalysed by GMP synthase (glutamine-hydrolysing): guaA.
3) GMP <=> GDP. ATP + GMP <=> ADP + GDP (R00332, EC 2.7.4.8). Catalysed by guanylate kinase: gmk (NTHI477_01027).
4) GDP <=> GTP. ATP + GDP <=> ADP + GTP (R00330, EC 2.7.4.6). Catalysed by nucleoside-diphosphate kinase: ndk (NTHI477_00835).

## Adenine ribonucleotide biosynthesis, IMP => ADP,ATP (module M00049, complete in this genome)
1) IMP => N6-(1,2-Dicarboxyethyl)-AMP. GTP + IMP + L-Aspartate <=> GDP + Orthophosphate + N6-(1,2-Dicarboxyethyl)-AMP (R01135, EC 6.3.4.4). Catalysed by adenylosuccinate synthase: purA (NTHI477_00506).
2) N6-(1,2-Dicarboxyethyl)-AMP => AMP. N6-(1,2-Dicarboxyethyl)-AMP <=> Fumarate + AMP (R01083, EC 4.3.2.2). Catalysed by adenylosuccinate lyase: purB.
3) AMP <=> ADP. ATP + AMP <=> 2 ADP (R00127, EC 2.7.4.3). Catalysed by adenylate kinase: adk (NTHI477_01393).
4) ADP <=> ATP. ATP + NDP <=> ADP + Nucleoside triphosphate (R00331, EC 2.7.4.6). Catalysed by nucleoside-diphosphate kinase: ndk.

## Deoxyribonucleotide biosynthesis, ADP/GDP/CDP/UDP => dATP/dGTP/dCTP/dUTP (module M00053, complete in this genome)
1) ADP => dADP. dADP + Thioredoxin disulfide + H2O <=> Thioredoxin + ADP (R02017, EC 1.17.4.1). Catalysed by ribonucleoside-diphosphate reductase alpha chain: nrdA (NTHI477_00444); ribonucleoside-diphosphate reductase beta chain: nrdB (NTHI477_00445).
2) dADP <=> dATP. ATP + dADP <=> ADP + dATP (R01137, EC 2.7.4.6). Catalysed by nucleoside-diphosphate kinase: ndk.
3) New starting compound: GDP => dGDP. dGDP + Thioredoxin disulfide + H2O <=> GDP + Thioredoxin (R02019, EC 1.17.4.1). Catalysed by ribonucleoside-diphosphate reductase alpha chain: nrdA; ribonucleoside-diphosphate reductase beta chain: nrdB.
4) dGDP <=> dGTP. ATP + dGDP <=> ADP + dGTP (R01857, EC 2.7.4.6). Catalysed by nucleoside-diphosphate kinase: ndk.
5) New starting compound: CDP => dCDP. dCDP + Thioredoxin disulfide + H2O <=> Thioredoxin + CDP (R02024, EC 1.17.4.1). Catalysed by ribonucleoside-diphosphate reductase alpha chain: nrdA; ribonucleoside-diphosphate reductase beta chain: nrdB.
6) dCDP => dCTP. ATP + dCDP <=> ADP + dCTP (R02326, EC 2.7.4.6). Catalysed by nucleoside-diphosphate kinase: ndk.
7) New starting compound: UDP => dUDP. dUDP + Thioredoxin disulfide + H2O <=> Thioredoxin + UDP (R02018, EC 1.17.4.1). Catalysed by ribonucleoside-diphosphate reductase alpha chain: nrdA; ribonucleoside-diphosphate reductase beta chain: nrdB.
8) dUDP => dUTP. ATP + dUDP <=> ADP + dUTP (R02331, EC 2.7.4.6). Catalysed by nucleoside-diphosphate kinase: ndk.

## Adenine ribonucleotide degradation, AMP => Urate (module M00958, partly present)
1) AMP => IMP. Reaction R00181. No gene is listed for this step.
2) IMP => Inosine. IMP + H2O <=> Inosine + Orthophosphate (R01126, EC 3.1.3.5). Catalysed by 5'-nucleotidase: NTHI477_00146; 5'/3'-nucleotidase: surE (NTHI477_01798); 5'-nucleotidase / UDP-sugar diphosphatase: NTHI477_01238.
3) From the substrate of step 1: AMP => Adenosine. AMP + H2O <=> Adenosine + Orthophosphate (R00183, EC 3.1.3.5). Catalysed by 5'-nucleotidase: NTHI477_00146; 5'/3'-nucleotidase: surE; 5'-nucleotidase / UDP-sugar diphosphatase: NTHI477_01238.
4) Adenosine => Inosine. Adenosine + H2O <=> Inosine + Ammonia (R01560, EC 3.5.4.4). Catalysed by purine-nucleoside/S-methyl-5'-thioadenosine phosphorylase / adenosine deaminase: yfiH (NTHI477_01206).
5) Inosine <=> Hypoxanthine. Inosine + Orthophosphate <=> Hypoxanthine + alpha-D-Ribose 1-phosphate (R01863, EC 2.4.2.1). Catalysed by purine-nucleoside phosphorylase: deoD (NTHI477_01627); purine-nucleoside/S-methyl-5'-thioadenosine phosphorylase / adenosine deaminase: yfiH.
6) Hypoxanthine => Xanthine. Reaction R01768 or R01769. No gene is listed for this step.
7) Xanthine => Urate. Reaction R02103 or R02107. No gene is listed for this step.

## Guanine ribonucleotide degradation, GMP => Urate (module M00959, partly present)
1) GMP => Guanosine. GMP + H2O <=> Guanosine + Orthophosphate (R01227, EC 3.1.3.5). Catalysed by 5'-nucleotidase: NTHI477_00146; 5'/3'-nucleotidase: surE; 5'-nucleotidase / UDP-sugar diphosphatase: NTHI477_01238.
2) Guanosine <=> Guanine. Guanosine + Orthophosphate <=> Guanine + alpha-D-Ribose 1-phosphate (R02147, EC 2.4.2.1). Catalysed by purine-nucleoside phosphorylase: deoD; purine-nucleoside/S-methyl-5'-thioadenosine phosphorylase / adenosine deaminase: yfiH.
3) Guanine => Xanthine. Reaction R01676. No gene is listed for this step.
4) Xanthine => Urate. Reaction R02103 or R02107. No gene is listed for this step.

## Further reactions
- D-Ribose 5-phosphate => 5-Phospho-alpha-D-ribose 1-diphosphate. ATP + D-Ribose 5-phosphate <=> AMP + 5-Phospho-alpha-D-ribose 1-diphosphate (R01049, EC 2.7.6.1). Catalysed by ribose-phosphate pyrophosphokinase: prs (NTHI477_00478).
- 1-(5'-Phosphoribosyl)-5-amino-4-imidazolecarboxamide <=> 5-Amino-4-imidazolecarboxyamide. 1-(5'-Phosphoribosyl)-5-amino-4-imidazolecarboxamide + Diphosphate <=> 5-Amino-4-imidazolecarboxyamide + 5-Phospho-alpha-D-ribose 1-diphosphate (R04378, EC 2.4.2.7). Catalysed by adenine phosphoribosyltransferase: apt (NTHI477_00422).
- Hypoxanthine => IMP. IMP + Diphosphate <=> Hypoxanthine + 5-Phospho-alpha-D-ribose 1-diphosphate (R01132, EC 2.4.2.8). Catalysed by hypoxanthine phosphoribosyltransferase: hpt (NTHI477_00584).
- Adenine <=> Deoxyadenosine. Deoxyadenosine + Orthophosphate <=> Adenine + 2-Deoxy-D-ribose 1-phosphate (R02557, EC 2.4.2.1). Catalysed by purine-nucleoside phosphorylase: deoD.
- dAMP <=> dADP. ATP + dAMP <=> ADP + dADP (R01547, EC 2.7.4.3). Catalysed by adenylate kinase: adk.
- dAMP <=> Deoxyadenosine. dAMP + H2O <=> Deoxyadenosine + Orthophosphate (R02088, EC 3.1.3.5). Catalysed by 5'-nucleotidase: NTHI477_00146; 5'/3'-nucleotidase: surE; 5'-nucleotidase / UDP-sugar diphosphatase: NTHI477_01238.
- Deoxyinosine <=> Hypoxanthine. Deoxyinosine + Orthophosphate <=> Hypoxanthine + 2-Deoxy-D-ribose 1-phosphate (R02748, EC 2.4.2.1). Catalysed by purine-nucleoside phosphorylase: deoD.
- AMP <=> Adenine. AMP + Diphosphate <=> Adenine + 5-Phospho-alpha-D-ribose 1-diphosphate (R00190, EC 2.4.2.7). Catalysed by adenine phosphoribosyltransferase: apt.
- Adenosine <=> Adenine. Adenosine + Orthophosphate <=> Adenine + alpha-D-Ribose 1-phosphate (R01561, EC 2.4.2.1). Catalysed by purine-nucleoside phosphorylase: deoD; purine-nucleoside/S-methyl-5'-thioadenosine phosphorylase / adenosine deaminase: yfiH.
- Xanthine => Xanthosine 5'-phosphate. Xanthosine 5'-phosphate + Diphosphate <=> Xanthine + 5-Phospho-alpha-D-ribose 1-diphosphate (R02142, EC 2.4.2.22, 2.4.2.8). Catalysed by hypoxanthine phosphoribosyltransferase: hpt; xanthine phosphoribosyltransferase: gpt_1 (NTHI477_01772), gpt_2 (NTHI477_01789).
- Xanthosine 5'-phosphate => Xanthosine. Xanthosine 5'-phosphate + H2O <=> Xanthosine + Orthophosphate (R02719, EC 3.1.3.5). Catalysed by 5'-nucleotidase: NTHI477_00146; 5'/3'-nucleotidase: surE; 5'-nucleotidase / UDP-sugar diphosphatase: NTHI477_01238.
- Xanthosine <=> Xanthine. Xanthosine + Orthophosphate <=> Xanthine + alpha-D-Ribose 1-phosphate (R02297, EC 2.4.2.1). Catalysed by purine-nucleoside phosphorylase: deoD.
- Urea => HCO3- + Ammonia. Urea + 2 H2O <=> HCO3- + 2 Ammonia (R13420, EC 3.5.1.5). Catalysed by urease subunit alpha: ureC (NTHI477_01648); urease subunit beta: ureB (NTHI477_01649); urease subunit gamma: ureA (NTHI477_01650).
- Carbamoyl phosphate => HCO3- + Ammonia. ATP + Ammonia + HCO3- <=> ADP + Carbamoyl phosphate + H2O (R00150, EC 2.7.2.2). Catalysed by carbamate kinase: arcC1 (NTHI477_01701).
- P1,P4-Bis(5'-adenosyl)tetraphosphate => ADP. P1,P4-Bis(5'-adenosyl)tetraphosphate + H2O <=> 2 ADP (R00125, EC 3.6.1.41). Catalysed by bis(5'-nucleosyl)-tetraphosphatase (symmetrical): apaH (NTHI477_01663).
- ATP => AMP. ATP + H2O <=> AMP + Diphosphate (R00087, EC 3.6.1.9). Catalysed by nucleoside triphosphate diphosphatase: mazG (NTHI477_01575).
- ATP => 3',5'-Cyclic AMP. ATP <=> 3',5'-Cyclic AMP + Diphosphate (R00089, EC 4.6.1.1). Catalysed by adenylate cyclase, class 1: NTHI477_01010.
- 3',5'-Cyclic AMP => AMP. 3',5'-Cyclic AMP + H2O <=> AMP (R00191, EC 3.1.4.53). Catalysed by 3',5'-cyclic-AMP phosphodiesterase: cpdA (NTHI477_01513).
- ATP => dATP. ATP + Formate <=> dATP + CO2 + H2O (R11634, EC 1.1.98.6). Catalysed by ribonucleoside-triphosphate reductase (formate): nrdD (NTHI477_01104).
- Guanine => GMP. GMP + Diphosphate <=> Guanine + 5-Phospho-alpha-D-ribose 1-diphosphate (R01229, EC 2.4.2.22, 2.4.2.8). Catalysed by hypoxanthine phosphoribosyltransferase: hpt; xanthine phosphoribosyltransferase: gpt_1, gpt_2.
- dGTP => dGMP. dGTP + H2O <=> dGMP + Diphosphate (R01855, EC 3.6.1.-). Catalysed by XTP/dITP diphosphohydrolase: NTHI477_01299.
- dGMP <=> Deoxyguanosine. dGMP + H2O <=> Deoxyguanosine + Orthophosphate (R01968, EC 3.1.3.5). Catalysed by 5'-nucleotidase: NTHI477_00146; 5'/3'-nucleotidase: surE; 5'-nucleotidase / UDP-sugar diphosphatase: NTHI477_01238.
- dGMP <=> dGDP. ATP + dGMP <=> ADP + dGDP (R02090, EC 2.7.4.8). Catalysed by guanylate kinase: gmk.
- N6-Succino-2-amino-2'-deoxyadenylate => dZMP. N6-Succino-2-amino-2'-deoxyadenylate <=> dZMP + Fumarate (R12851, EC 4.3.2.2). Catalysed by adenylosuccinate lyase: purB.
- dZMP => dZDP. dZMP + ATP <=> dZDP + ADP (R12852, EC 2.7.4.8). Catalysed by guanylate kinase: gmk.
- dZDP => dZTP. dZDP + ATP <=> dZTP + ADP (R12853, EC 2.7.4.6). Catalysed by nucleoside-diphosphate kinase: ndk.
- Deoxyguanosine <=> Guanine. Deoxyguanosine + Orthophosphate <=> Guanine + 2-Deoxy-D-ribose 1-phosphate (R01969, EC 2.4.2.1). Catalysed by purine-nucleoside phosphorylase: deoD.
- dGTP => Deoxyguanosine. dGTP + H2O <=> Deoxyguanosine + Triphosphate (R01856, EC 3.1.5.1). Catalysed by dGTPase: dgt (NTHI477_00321).
- GTP => GMP. GTP + H2O <=> GMP + Diphosphate (R00426, EC 3.6.1.9). Catalysed by nucleoside triphosphate diphosphatase: mazG.
- GTP => Guanosine 3'-diphosphate 5'-triphosphate. ATP + GTP <=> AMP + Guanosine 3'-diphosphate 5'-triphosphate (R00429, EC 2.7.6.5). Catalysed by GTP pyrophosphokinase: relA (NTHI477_01378); GTP diphosphokinase / guanosine-3',5'-bis(diphosphate) 3'-diphosphatase: spoT (NTHI477_01025).
- Guanosine 3'-diphosphate 5'-triphosphate <=> Guanosine 3',5'-bis(diphosphate). Guanosine 3'-diphosphate 5'-triphosphate + H2O <=> Guanosine 3',5'-bis(diphosphate) + Orthophosphate (R03409, EC 3.6.1.11, 3.6.1.40). Catalysed by exopolyphosphatase / guanosine-5'-triphosphate,3'-diphosphate pyrophosphatase: ppx (NTHI477_01792).
- Guanosine 3',5'-bis(diphosphate) <=> GDP. Guanosine 3',5'-bis(diphosphate) + H2O <=> GDP + Diphosphate (R00336, EC 3.1.7.2). Catalysed by GTP diphosphokinase / guanosine-3',5'-bis(diphosphate) 3'-diphosphatase: spoT.
- GTP => 3',5'-Cyclic GMP. GTP <=> 3',5'-Cyclic GMP + Diphosphate (R00434, EC 4.6.1.1). Catalysed by adenylate cyclase, class 1: NTHI477_01010.
- GTP => dGTP. GTP + Formate <=> dGTP + CO2 + H2O (R11633, EC 1.1.98.6). Catalysed by ribonucleoside-triphosphate reductase (formate): nrdD.
- IDP <=> ITP. ATP + IDP <=> ADP + ITP (R00722, EC 2.7.4.6). Catalysed by nucleoside-diphosphate kinase: ndk.
- ITP => IMP. ITP + H2O <=> IMP + Diphosphate (R00720, EC 3.6.1.66). Catalysed by XTP/dITP diphosphohydrolase: NTHI477_01299; nucleoside triphosphate diphosphatase: mazG.
- ADP-ribose => D-Ribose 5-phosphate. ADP-ribose + H2O <=> AMP + D-Ribose 5-phosphate (R01054, EC 3.6.1.13, 3.6.1.-). Catalysed by ADP-ribose diphosphatase: nudF (NTHI477_01512).
- XTP => Xanthosine 5'-phosphate. XTP + H2O <=> Xanthosine 5'-phosphate + Diphosphate (R02720, EC 3.6.1.66). Catalysed by XTP/dITP diphosphohydrolase: NTHI477_01299.
- dIDP <=> dITP. ATP + dIDP <=> ADP + dITP (R03530, EC 2.7.4.6). Catalysed by nucleoside-diphosphate kinase: ndk.
- dITP => 2'-Deoxyinosine 5'-phosphate. dITP + H2O <=> 2'-Deoxyinosine 5'-phosphate + Diphosphate (R03531, EC 3.6.1.66). Catalysed by XTP/dITP diphosphohydrolase: NTHI477_01299.
- 2',3'-Cyclic AMP => 3'-AMP. 2',3'-Cyclic AMP + H2O <=> 3'-AMP (R03537, EC 3.1.4.16). Catalysed by 2',3'-cyclic-nucleotide 2'-phosphodiesterase / 3'-nucleotidase: cpdB (NTHI477_01694).
- 3'-AMP => Adenosine. 3'-AMP + H2O <=> Adenosine + Orthophosphate (R01562, EC 3.1.3.6). Catalysed by 2',3'-cyclic-nucleotide 2'-phosphodiesterase / 3'-nucleotidase: cpdB; 5'/3'-nucleotidase: surE.
- 2',3'-Cyclic GMP => Guanosine 3'-phosphate. 2',3'-Cyclic GMP + H2O <=> Guanosine 3'-phosphate (R05135, EC 3.1.4.16). Catalysed by 2',3'-cyclic-nucleotide 2'-phosphodiesterase / 3'-nucleotidase: cpdB.
- Guanosine 3'-phosphate => Guanosine. Guanosine 3'-phosphate + H2O <=> Guanosine + Orthophosphate (R02148, EC 3.1.3.6). Catalysed by 2',3'-cyclic-nucleotide 2'-phosphodiesterase / 3'-nucleotidase: cpdB; 5'/3'-nucleotidase: surE.

## Modules complete in this genome
- De novo purine biosynthesis, PRPP + glutamine => IMP (M00048)
- Adenine ribonucleotide biosynthesis, IMP => ADP,ATP (M00049)
- Guanine ribonucleotide biosynthesis, IMP => GDP,GTP (M00050)
- Deoxyribonucleotide biosynthesis, ADP/GDP/CDP/UDP => dATP/dGTP/dCTP/dUTP (M00053)
- PRPP biosynthesis, ribose-5P => PRPP (M00005)
